Aminobenzoate degradation in Escherichia coli KTE146
Subsystem of AGORA2 Escherichia coli KTE146, a genome-scale metabolic model of Escherichia coli KTE146, version 2.01. It holds 6 reactions and 7 genes.

1. 4 hydroxybenzoate carboxy lyase phenol forming (4HBZCL)
   4-hydroxybenzoate + H+ ⇌ CO2 + Phenol  (cytosol)
   Genes: A311_RS22510
   MetaNetX MNXR7063

2. 4-Nitrophenyl phosphate phosphohydrolase (4NTPPH2), EC 3.1.3.1, 3.1.3.2, 3.1.3.41
   4-nitrophenyl phosphate(2-) + H2O → H+ + phosphate + 4-Hydroxynitrobenzene, p-Nitrophenol  (cytosol)
   Genes: (WP_001351635.1 or A311_RS19460) or WP_001604232.1
   MetaNetX MNXR6332

3. ATP:anthranilate N-adenylyltransferase (AAT)
   anthranilate + ATP ⇌ N-Adenylylanthranilate + Diphosphate  (cytosol)
   Genes: A311_RS20630

4. 4-aminobenzoate,NADPH:oxygen oxidoreductase (1-hydroxylating, decarboxylating) (ABZOOR)
   4-Aminobenzoate + 2 H+ + NADPH + O2 → 4-Aminophenol + CO2 + H2O + NADP+  (cytosol)
   Genes: A311_RS21770

5. 4-aminobenzoate,NADH:oxygen oxidoreductase (1-hydroxylating, decarboxylating) (ABZOR)
   4-Aminobenzoate + 2 H+ + NADH + O2 → 4-Aminophenol + CO2 + H2O + NAD+  (cytosol)
   Genes: A311_RS21770

6. Acylamide aminohydrolase (BZAMAH), EC 3.5.1.4
   Benzamide + H2O → benzoate + Ammonium  (cytosol)
   Genes: A311_RS20240
   MetaNetX MNXR93869